One subsystem of AGORA2 Salmonella enterica subsp enterica serovar Typhimurium str STm8, a genome-scale metabolic model of Salmonella enterica subsp enterica serovar Typhimurium str STm8, version 2.01: 16 reactions and 28 genes.

- 5-hydroxy-L-tryptophan + H+ -> CO2 + Serotonin in the cytosol. 5-Hydroxy-L-Tryptophan Decarboxy-Lyase (EC 4.1.1.28), encoded by B576_RS45295 or WP_001005548.1.
- 5-hydroxykynurenine + H+ -> 5-Hydroxykynurenamine + CO2 in the cytosol. 5-Hydroxykynurenamine Decarboxy-Lyase (EC 4.1.1.28), encoded by WP_001005548.1 or B576_RS45295.
- 2 Acetyl-CoA <-> Acetoacetyl-CoA + CoA in the cytosol. Acetyl Coenzyme A C-Acetyltransferase (EC 2.3.1.9), encoded by (B576_RS45795 or B576_RS39285 or WP_000438778.1 or WP_001248125.1) or (B576_RS39285 or B576_RS31675 or B576_RS45795 or WP_000665977.1).
- chorismate + L-glutamine -> anthranilate + L-glutamate + H+ + Pyruvate in the cytosol. anthranilate synthase (EC 4.1.3.27), encoded by 1218148.3.1788_1.peg or 1218148.3.1789_2_5.peg.
- anthranilate + 5-Phospho-alpha-D-ribose 1-diphosphate -> Diphosphate + N-(5-Phospho-D-ribosyl)anthranilate in the cytosol. anthranilate phosphoribosyltransferase (EC 2.4.2.18), encoded by 1218148.3.1789_2_5.peg.
- N-(5-Phospho-D-ribosyl)anthranilate <-> 1-(2-Carboxyphenylamino)-1-deoxy-D-ribulose 5-phosphate in the cytosol. phosphoribosylanthranilate isomerase (EC 5.3.1.24), encoded by 1218148.3.1790_9_6.peg.
- 1-(2-Carboxyphenylamino)-1-deoxy-D-ribulose 5-phosphate + H+ -> C-(3-Indolyl)-glycerol 3-phosphate + CO2 + H2O in the cytosol. indole-3-glycerol-phosphate synthase (EC 4.1.1.48), encoded by 1218148.3.1790_9_6.peg.
- C-(3-Indolyl)-glycerol 3-phosphate + L-serine -> Glyceraldehyde 3-phosphate + H2O + L-tryptophan in the cytosol. tryptophan synthase (indoleglycerol phosphate) (EC 4.2.1.20), encoded by 1218148.3.1791_11.peg or 1218148.3.1792_10.peg.
- C-(3-Indolyl)-glycerol 3-phosphate <-> Glyceraldehyde 3-phosphate + Indole in the cytosol. (1S,2R)-1-C-(indol-3-yl)glycerol 3-phosphate (EC 4.2.1.20), encoded by (B576_RS29515 and B576_RS29510) or B576_RS46970.
- Indole + L-serine -> H2O + L-tryptophan in the cytosol. tryptophan synthase (indole) (EC 4.2.1.122, 4.2.1.20), encoded by (B576_RS29515 and B576_RS29510) or B576_RS46970.
- H+ + L-tryptophan -> CO2 + Tryptamine in the cytosol. L-Tryptophan Decarboxy-Lyase (EC 4.1.1.28), encoded by WP_001005548.1 or B576_RS45295.
- chorismate + Ammonium -> anthranilate + H2O + H+ + Pyruvate in the cytosol. anthranilate synthase 2 (EC 4.1.3.27), encoded by (B576_RS29500 and B576_RS29495) or (B576_RS46950 or WP_000052224.1).
- 5-(beta-Formylethyl)-4,6-dihydroxypicolinate + H2O + NADP+ <-> 5-(beta-Carboxyethyl)-4,6-dihydroxypicolinate + 2 H+ + NADPH in the cytosol. 5-(2-Formylethyl)-4,6-dihydroxypicolinate: NADP+ Oxidoreductase, encoded by WP_001289141.1 or WP_000799940.1 or B576_RS38595.
- 5-(beta-Formylethyl)-4,6-dihydroxypicolinate + H2O + NAD+ <-> 5-(beta-Carboxyethyl)-4,6-dihydroxypicolinate + 2 H+ + NADH in the cytosol. 5-(2-Formylethyl)-4,6-dihydroxypicolinate: NAD+ Oxidoreductase, encoded by B576_RS38595 or WP_000799940.1 or WP_001289141.1.
- 2 3-hydroxyanthranilate + 4 O2 -> Cinnavalininate + 2 Hydrogen peroxide + 4 H+ + 2 superoxide in the cytosol. Catalase (EC 1.11.1.6), encoded by WP_000019119.1 or B576_RS50190 or WP_000488349.1 or B576_RS45235.
- cis,cis-2-amino-3-(3-oxoprop-1-enyl)but-2-enedioate + H+ -> 2-aminomuconate 6-semialdehyde(1-) + CO2 in the cytosol. Picolinic Acid Decarboxylase (EC 4.1.1.45), encoded by WP_001265689.1.

Genes: B576_RS45295, WP_001005548.1, B576_RS45795, B576_RS39285, WP_000438778.1, WP_001248125.1, B576_RS31675, WP_000665977.1, 1218148.3.1789_2_5.peg, 1218148.3.1788_1.peg, B576_RS29500, B576_RS29495, B576_RS46950, WP_000052224.1, WP_001289141.1, WP_000799940.1, B576_RS38595, WP_000019119.1, B576_RS50190, WP_000488349.1, B576_RS45235, 1218148.3.1790_9_6.peg, WP_001265689.1, 1218148.3.1791_11.peg, 1218148.3.1792_10.peg, B576_RS29515, B576_RS29510, B576_RS46970

Subsystem: Tryptophan metabolism